A KEGG organism pathway
Organism: Bacillus thuringiensis HD1011 (Prokaryotes > Bacteria > Bacilli > Bacillus)
Projected from a reference pathway through KEGG orthologs, so not all of it need apply to this organism.

[Genes]
- BF38_4788: exonuclease, DNA polymerase III, epsilon subunit family domain protein [K02342; EC 2.7.7.7]
- dnaE (BF38_360): DNA polymerase III, alpha subunit [K02337; EC 2.7.7.7]
- polC (BF38_4987): DNA polymerase III, alpha subunit, Gram-positive type [K03763; EC 2.7.7.7]
- dnaX (BF38_1236): DNA polymerase III, subunit gamma and tau [K02343; EC 2.7.7.7]
- BF38_5879: ATPase associated with various cellular activities family protein [K02343; EC 2.7.7.7]
- holB (BF38_1250): DNA polymerase III, delta' subunit [K02341; EC 2.7.7.7]
- holA (BF38_78): DNA polymerase III, delta subunit [K02340; EC 2.7.7.7]
- dnaN (BF38_1214): DNA polymerase III, beta subunit [K02338; EC 2.7.7.7]
- dnaN (BF38_3861): DNA polymerase III, beta subunit [K02338; EC 2.7.7.7]
- dnaB (BF38_1192): replicative DNA helicase [K02314; EC 5.6.2.3]
- dnaB (BF38_2183): replicative DNA helicase [K02314; EC 5.6.2.3]
- dnaG (BF38_50): DNA primase [K02316; EC 2.7.7.101]
- ssb (BF38_1197): single-stranded DNA-binding protein ssb [K03111]
- ssb (BF38_3379): single-stranded DNA-binding protein ssb [K03111]
- rnhA (BF38_2817): 14.7 kDa ribonuclease H-like protein [K03469; EC 3.1.26.4]
- BF38_2820: RNase H family protein [K03469; EC 3.1.26.4]
- rnhB (BF38_5006): ribonuclease HII [K03470; EC 3.1.26.4]
- rnhC (BF38_310): ribonuclease HIII [K03471; EC 3.1.26.4]
- polA (BF38_342): DNA polymerase I [K02335; EC 2.7.7.7]
- ligA (BF38_1590): DNA ligase, NAD-dependent [K01972; EC 6.5.1.2]
- BF38_5771: NAD-dependent DNA ligase adenylation domain protein [K01972; EC 6.5.1.2]

Name of this pathway: DNA replication - Bacillus thuringiensis HD1011
KEGG pathway btw03030
Class: Genetic Information Processing > Replication and repair
